One subsystem of Lactobacillus paracasei subsp. paracasei Lpp74 (Tjmoutinho/Lactobacillus), a genome-scale metabolic model of Lacticaseibacillus paracasei subsp. paracasei Lpp74: 4 reactions and 4 genes.
The model file names no subsystems; reactions are grouped by the subsystem or pathway that their identifiers have in BiGG, VMH, KEGG or MetaCyc, so a group may be only a fragment of its pathway.

1. dTDPglucose 4,6-hydro-lyase, EC 4.2.1.46
   dTDPglucose → H2O + dTDP-4-oxo-6-deoxy-D-glucose  (cytosol)
   Genes: 1256199_._3_._peg_._1818

2. 1D-myo-Inositol 3-phosphate phosphohydrolase, EC 3.1.3.25
   H2O + Inositol 3-phosphate → Phosphate + L-Inositol  (cytosol)
   Genes: 1256199_._3_._peg_._2285

3. myo-Inositol:NAD+ 2-oxidoreductase, EC 1.1.1.18
   NAD + L-Inositol ⇌ NADH + H+ + 2-Inosose  (cytosol)
   Genes: 1256199_._3_._peg_._476

4. ATP:D-glucose 6-phosphotransferase, EC 2.7.1.1, 2.7.1.2
   ATP + D-Glucose ⇌ ADP + H+ + D-glucose-6-phosphate  (cytosol)
   Genes: 1256199_._3_._peg_._2400

Subsystem: Streptomycin biosynthesis